Generated by homology with MetaCyc database (JunGeng/Microbiota-D3): 6-hydroxymethyl-dihydropterin diphosphate biosynthesis I
Organism: Haemophilus haemolyticus
4 reactions and 4 genes.

1. dihydroneopterin aldolase;7,8-dihydroneopterin aldolase, EC 4.1.2.25
   7,8-dihydroneopterin => 6-(hydroxymethyl)-7,8-dihydropterin + glycolaldehyde  (system)
   Genes: WP_005644586.1

2. 2-amino-4-hydroxy-6-hydroxymethyldihydropteridine pyrophosphokinase;ATP:2-amino-4-hydroxy-6-hydroxymethyl-7,8-dihydropteridine 6-diphosphotransferase;2-amino-4-hydroxy-6-hydroxymethyldihydropteridine diphosphokinase;6-hydroxymethyl-7,8-dihydropterin pyrophosphokinase, EC 2.7.6.3
   6-(hydroxymethyl)-7,8-dihydropterin + ATP => AMP + (7,8-dihydropterin-6-yl)methyl diphosphate + H+  (system)
   Genes: WP_005646094.1

3. GTP cyclohydrolase;GTP cyclohydrolase I, EC 3.5.4.16
   GTP + H2O => 7,8-dihydroneopterin 3'-triphosphate + formate + H+  (system)
   Genes: WP_005645472.1

4. dihydroneopterin triphosphate pyrophosphohydrolase, EC 3.6.1.67
   7,8-dihydroneopterin 3'-triphosphate + H2O => 7,8-dihydroneopterin 3'-phosphate + diphosphate + H+  (system)
   Genes: WP_075564390.1